AGORA 1.03 Bacillus vallismortis DV1-F-3: Starch and sucrose metabolism
Organism: Bacillus vallismortis DV1-F-3
21 reactions and 10 genes.

1. Alpha-Amylase, Extracellular (Strch1 -> Strch2)
   8 H2O + starch, structure 1 (1,6-{7[1,4-Glc], 4[1,4-Glc]}) => 8 D-glucose + starch, structure 2 (1,6-{2[1,4-Glc], [1,4-Glc]})  (extracellular space)

2. Oligo-1, 6-Glucosidase (Strch2 ->Strch3), Extracellular
   H2O + starch, structure 2 (1,6-{2[1,4-Glc], [1,4-Glc]}) => D-glucose + Maltose  (extracellular space)

3. 1,4-beta-D-Glucan glucohydrolase, EC 3.2.1.21, 3.2.1.74
   cellobiose + H2O => 2 D-glucose  (cytosol)
   Genes: g.23549.CDS.2948

4. beta-glucosidase (methyl-alpha-D-glucoside)
   H2O + alpha-Methyl-D-glucoside <=> D-glucose + methanol  (cytosol)
   Genes: g.23549.CDS.2948

5. beta-glucosidase
   H2O + beta-Methylglucoside <=> D-glucose + methanol  (cytosol)
   Genes: g.23549.CDS.2948

6. 1,4-beta-D-Glucan glucohydrolase, reversible
   cellobiose + H2O <=> 2 beta D-glucose  (cytosol)
   Genes: g.23549.CDS.2948

7. Maltodextrin glucosidase (dextrin)
   Dextrin + 5 H2O => 6 D-glucose  (cytosol)
   Genes: g.23549.CDS.4140

8. beta-fructofuranosidase, EC 3.2.1.26
   H2O + Sucrose 6-phosphate => D-Fructose + D-Glucose 6-phosphate  (cytosol)
   Genes: g.23549.CDS.203 or g.23549.CDS.1193

9. glycogen synthase (ADPGlc), EC 2.4.1.21
   ADP alpha-D-glucoside(2-) => ADP + Glycogen + H+  (cytosol)
   Genes: g.23549.CDS.2582

10. glycogen phosphorylase
   Glycogen + phosphate => D-Glucose 1-phosphate  (cytosol)
   Genes: g.23549.CDS.1992

11. 3 phospho D glyceroyl phosphate alpha D glucose 1 phosphate 6 phosphotransferase
   3-Phospho-D-glyceroyl phosphate + D-Glucose 1-phosphate <=> 3-Phospho-D-glycerate + Alpha-D-Glucose 1,6-bisphosphate  (cytosol)
   Genes: g.23549.CDS.2302

12. Glucose-1-phosphate cytidylyltransferase (EC 2.7.7.33)
   CTP + D-Glucose 1-phosphate + H+ <=> CDPglucose + Diphosphate  (cytosol)
   Genes: g.23549.CDS.1641

13. Isomaltose 6-alpha-D-glucanohydrolase
   H2O + Isomaltose, Brachiose => 2 D-glucose  (cytosol)
   Genes: g.23549.CDS.4140

14. maltose-6-phosphate hydrolase
   H2O + Maltose 6-phosphate => D-Glucose 6-phosphate + D-glucose  (cytosol)
   Genes: g.23549.CDS.3389

15. Maltodextrin glucosidase (maltoheptaose), EC 3.2.1.20
   H2O + maltoheptaose => D-glucose + Maltohexaose  (cytosol)
   Genes: g.23549.CDS.4140

16. Maltodextrin glucosidase (maltohexaose), EC 3.2.1.20
   H2O + Maltohexaose => D-glucose + maltopentaose  (cytosol)
   Genes: g.23549.CDS.4140

17. Maltodextrin glucosidase (maltopentaose), EC 3.2.1.20, 3.2.1.74
   H2O + maltopentaose => D-glucose + Maltotetraose  (cytosol)
   Genes: g.23549.CDS.4140

18. Maltodextrin glucosidase (maltotetraose)
   H2O + Maltotetraose => D-glucose + maltotriose  (cytosol)
   Genes: g.23549.CDS.4140

19. Maltodextrin Glucosidase (Maltotriose), EC 3.2.1.20
   H2O + maltotriose => D-glucose + Maltose  (cytosol)
   Genes: g.23549.CDS.4140

20. Alpha-Glucosidase, EC 3.2.1.20
   H2O + Maltose => 2 D-glucose  (cytosol)
   Genes: g.23549.CDS.4140 or g.23549.CDS.2075

21. trehalose-6-phosphate hydrolase, EC 3.2.1.122, 3.2.1.93
   H2O + alpha,alpha-Trehalose 6-phosphate => D-Glucose 6-phosphate + D-glucose  (cytosol)